One subsystem of Luo2022 - iLJ1162-genome-scale metabolic network Shewanella oneidensis MR-1 (matthew169169/aivc), a genome-scale metabolic model of Shewanella oneidensis MR-1: 12 reactions and 6 genes.
The model file names no subsystems; reactions are grouped by the subsystem or pathway that their identifiers have in BiGG, VMH, KEGG or MetaCyc, so a group may be only a fragment of its pathway.

1. acyl coenzyme A ligase, EC 6.2.1.3
   ATP + CoA + Myristic acid => PPi + AMP + H+ + Myristoyl-CoA  (cytosol)
   Genes: G_SO_2581 [SO_2581]

2. acyl coenzyme A ligase, EC 6.2.1.3
   ATP + CoA + Myristic acid => PPi + AMP + H+ + Myristoyl-CoA  (cytosol)
   Genes: G_SO_0075 [SO_0075]

3. acyl coenzyme A ligase, EC 6.2.1.3
   ATP + CoA + Myristic acid => PPi + AMP + H+ + Myristoyl-CoA  (cytosol)
   Genes: G_SO_3664 [SO_3664]

4. acyl coenzyme A ligase, EC 6.2.1.3
   ATP + CoA + Myristic acid => PPi + AMP + H+ + Myristoyl-CoA  (cytosol)
   Genes: 211586.77.peg.4609

5. acyl coenzyme A ligase, EC 6.2.1.3
   ATP + CoA + Myristic acid => PPi + AMP + H+ + Myristoyl-CoA  (cytosol)
   Genes: G_SO_0355 [SO_0355]

6. acyl coenzyme A ligase, EC 6.2.1.3
   ATP + CoA + Myristic acid => PPi + AMP + H+ + Myristoyl-CoA  (cytosol)
   Genes: G_SO_1971 [SO_1971]

7. acyl coenzyme A ligase, EC 6.2.1.3
   ATP + CoA + ocdca => PPi + AMP + H+ + strcoa  (cytosol)
   Genes: G_SO_2581 [SO_2581]

8. acyl coenzyme A ligase, EC 6.2.1.3
   ATP + CoA + ocdca => PPi + AMP + H+ + strcoa  (cytosol)
   Genes: G_SO_0075 [SO_0075]

9. acyl coenzyme A ligase, EC 6.2.1.3
   ATP + CoA + ocdca => PPi + AMP + H+ + strcoa  (cytosol)
   Genes: G_SO_3664 [SO_3664]

10. acyl coenzyme A ligase, EC 6.2.1.3
   ATP + CoA + ocdca => PPi + AMP + H+ + strcoa  (cytosol)
   Genes: 211586.77.peg.4609

11. acyl coenzyme A ligase, EC 6.2.1.3
   ATP + CoA + ocdca => PPi + AMP + H+ + strcoa  (cytosol)
   Genes: G_SO_0355 [SO_0355]

12. acyl coenzyme A ligase, EC 6.2.1.3
   ATP + CoA + ocdca => PPi + AMP + H+ + strcoa  (cytosol)
   Genes: G_SO_1971 [SO_1971]

Subsystem: long-chain fatty acid activation